Primary bile acid biosynthesis in Ligilactobacillus aviarius
Subsystem of Lactobacillus aviarius strain UMNLAv1 (Tjmoutinho/Lactobacillus), a genome-scale metabolic model of Ligilactobacillus aviarius. It holds 6 reactions and 3 genes.
The model file names no subsystems; reactions are grouped by the subsystem or pathway that their identifiers have in BiGG, VMH, KEGG or MetaCyc, so a group may be only a fragment of its pathway.

- H2O + Taurochenodeoxycholate <=> Taurine + Chenodiol in the cytosol. chenodeoxycholoyltaurine amidohydrolase (EC 3.5.1.24, 3.5.1.74), encoded by 1606__SBML_DOT5SBML_DOT__peg_._1170 or 1606__SBML_DOT5SBML_DOT__peg_._600.
- H2O + Taurocholate <=> Taurine + Cholate in the cytosol. Taurocholate amidohydrolase (EC 3.5.1.24), encoded by 1606__SBML_DOT5SBML_DOT__peg_._1170 or 1606__SBML_DOT5SBML_DOT__peg_._600.
- H2O + Glycocholate <=> Glycine + Cholate in the cytosol. Glycocholate amidohydrolase (EC 3.5.1.24), encoded by 1606__SBML_DOT5SBML_DOT__peg_._1170 or 1606__SBML_DOT5SBML_DOT__peg_._600.
- H2O + Glycochenodeoxycholate <=> Glycine + Chenodiol in the cytosol. Glycochenodeoxycholate amidohydrolase (EC 3.5.1.24), encoded by 1606__SBML_DOT5SBML_DOT__peg_._1170 or 1606__SBML_DOT5SBML_DOT__peg_._600.
- Propionyl-CoA + Choloyl-CoA <=> CoA + 3alpha,7alpha,12alpha-Trihydroxy-5beta-24-oxocholestanoyl-CoA in the cytosol. 3alpha,7alpha,12alpha-trihydroxy-5beta-cholanoyl-CoA:propanoyl-CoA C-acyltransferase (EC 2.3.1.176), encoded by 1606__SBML_DOT5SBML_DOT__peg_._917.
- Propionyl-CoA + Chenodeoxycholoyl-CoA <=> CoA + 3alpha,7alpha-Dihydroxy-5beta-24-oxocholestanoyl-CoA in the cytosol. Propanoyl-CoA:acetyl-CoA C-acyltransferase (EC 2.3.1.176), encoded by 1606__SBML_DOT5SBML_DOT__peg_._917.

Genes: 1606__SBML_DOT5SBML_DOT__peg_._1170, 1606__SBML_DOT5SBML_DOT__peg_._600, 1606__SBML_DOT5SBML_DOT__peg_._917